Purine and Pyrimidine Biosynthesis in an organism or community that the file does not name
Subsystem of ModelinRefCondition_thf_c (bgoli/cbmpy-dev), a genome-scale metabolic model of an organism or community that the file does not name. It holds 17 reactions.
The model file names no subsystems; reactions are grouped by the subsystem or pathway that their identifiers have in BiGG, VMH, KEGG or MetaCyc, so a group may be only a fragment of its pathway.

- ATP + H2O + L-Glutamine + UTP -> ADP + 2 H+ + Phosphate + L-Glutamate + CTP in the cytosol. CTP synthase (glutamine) (EC 6.3.4.2), no gene assigned.
- L-Aspartate + Carbamoyl phosphate -> H+ + Phosphate + N-Carbamoyl-L-aspartate in the cytosol. aspartate carbamoyltransferase (EC 2.1.3.2), no gene assigned.
- H2O + (S)-Dihydroorotate <-> H+ + N-Carbamoyl-L-aspartate in the cytosol. dihydroorotase (EC 3.5.2.3), no gene assigned.
- (S)-2-[5-Amino-1-(5-phospho-D-ribosyl)imidazole-4-carboxamido]succinate <-> 5-Amino-1-(5-Phospho-D-ribosyl)imidazole-4-carboxamide + Fumarate in the cytosol. adenylosuccinate lyase (EC 4.3.2.2), no gene assigned.
- 5-Amino-1-(5-Phospho-D-ribosyl)imidazole-4-carboxamide + 10-Formyltetrahydrofolate <-> 5-Formamido-1-(5-phospho-D-ribosyl)imidazole-4-carboxamide + 5,6,7,8-Tetrahydrofolate in the cytosol. phosphoribosylaminoimidazolecarboxamide formyltransferase (EC 2.1.2.3), no gene assigned.
- H2O + IMP <-> 5-Formamido-1-(5-phospho-D-ribosyl)imidazole-4-carboxamide in the cytosol. IMP cyclohydrolase (EC 2.1.2.3, 3.5.4.10), no gene assigned.
- 10-Formyltetrahydrofolate + N1-(5-Phospho-D-ribosyl)glycinamide <-> H+ + 5,6,7,8-Tetrahydrofolate + N2-Formyl-N1-(5-phospho-D-ribosyl)glycinamide in the cytosol. phosphoribosylglycinamide formyltransferase (EC 2.1.2.2), no gene assigned.
- ATP + H2O + L-Glutamine + N2-Formyl-N1-(5-phospho-D-ribosyl)glycinamide -> ADP + H+ + Phosphate + L-Glutamate + 2-(Formamido)-N1-(5-phospho-D-ribosyl)acetamidine in the cytosol. phosphoribosylformylglycinamidine synthase (EC 6.3.5.3), no gene assigned.
- ATP + 2-(Formamido)-N1-(5-phospho-D-ribosyl)acetamidine -> ADP + 2 H+ + Phosphate + 5-amino-1-(5-phospho-D-ribosyl)imidazole in the cytosol. phosphoribosylaminoimidazole synthase (EC 6.3.3.1), no gene assigned.
- N6-(1,2-Dicarboxyethyl)-AMP <-> AMP + Fumarate in the cytosol. adenylsuccinate lyase (EC 4.3.2.2), no gene assigned.
- Nicotinamide adenine dinucleotide + H2O + IMP -> H+ + Nicotinamide adenine dinucleotide - reduced + Xanthosine 5'-phosphate in the cytosol. IMP dehydrogenase (EC 1.1.1.205), no gene assigned.
- ATP + Ammonium + Xanthosine 5'-phosphate -> 2 H+ + Diphosphate + AMP + GMP in the cytosol. GMP synthase (EC 6.3.5.2), no gene assigned.
- ATP + H2O + L-Glutamine + Xanthosine 5'-phosphate -> 2 H+ + Diphosphate + L-Glutamate + AMP + GMP in the cytosol. GMP synthase (EC 6.3.5.2), no gene assigned.
- GTP + L-Aspartate + IMP -> 2 H+ + Phosphate + N6-(1,2-Dicarboxyethyl)-AMP + GDP in the cytosol. adenylosuccinate synthase (EC 6.3.4.4), no gene assigned.
- H+ + Orotidine 5'-phosphate -> CO2 + UMP in the cytosol. orotidine-5'-phosphate decarboxylase (EC 4.1.1.23), no gene assigned.
- Diphosphate + Orotidine 5'-phosphate <-> 5-Phospho-alpha-D-ribose 1-diphosphate + Orotate in the cytosol. orotate phosphoribosyltransferase (EC 2.4.2.10), no gene assigned.
- H2O + L-Glutamine + 5-Phospho-alpha-D-ribose 1-diphosphate -> Diphosphate + L-Glutamate + 5-Phospho-beta-D-ribosylamine in the cytosol. glutamine phosphoribosyldiphosphate amidotransferase (EC 2.4.2.14), no gene assigned.